One subsystem of AGORA2 Enterococcus faecium E1039, a genome-scale metabolic model of Enterococcus faecium E1039, version 2.01: 5 reactions and 8 genes.

reaction | equation | compartment | EC | gene rule | PMID
Beta-Carotene Dioxygenase | beta-carotene + O2 → 2 All-trans-Retinal | cytosol | 1.13.11.63, 1.14.99.36 | WP_002318611.1 | -
Retinol Dehydrogenase (All-Trans) | NAD+ + All-trans-Retinol ⇌ H+ + NADH + All-trans-Retinal | cytosol | 1.1.1.1, 1.1.1.105 | WP_002319497.1 or EFME1039_RS14050 or WP_002319466.1 or WP_002318804.1 | -
Retinol Isomerase (11-Cis) | All-trans-Retinol ⇌ 11-cis-retinol | cytosol | 5.2.1.7 | WP_002319588.1 | -
Long-Chain-Alcohol O-Fatty-Acyltransferase | Palmitoyl-CoA (n-C16:0CoA) + 11-cis-retinol ⇌ 11-Cis-Retinyl-Palmitate + CoA | cytosol | 2.3.1.75, 2.3.1.76, 2.3.1.135 | EFME1039_RS10335 or pta | -
Acyl-CoA:retinol O-acyltransferase | Acyl coenzyme A + All-trans-Retinol ⇌ Retinyl Ester + CoA + H+ | cytosol | - | EFME1039_RS10335 or pta | -

Genes: WP_002318611.1, EFME1039_RS10335, pta, WP_002319497.1, EFME1039_RS14050, WP_002319466.1, WP_002318804.1, WP_002319588.1

Subsystem: Vitamin A metabolism